# Sphingolipid metabolism - Bifidobacterium breve JCM 7017
KEGG pathway bbrj00600
Organism: Bifidobacterium breve JCM 7017 (Prokaryotes > Bacteria > Actinomycetota > Bifidobacterium)
Derived from the reference map by orthology, which does not show that the pathway is active here.
Class: Metabolism > Lipid metabolism

[Reactions]
Digalactosylceramide => Galactosylceramide. Digalactosylceramide + H2O <=> Galactosylceramide + D-Galactose (R04019, EC 3.2.1.22). Catalysed by alpha-galactosidase: B7017_0265, B7017_2073.
Lactosylceramide => Glucosylceramide. Lactosylceramide + H2O <=> Glucosylceramide + D-Galactose (R03355, EC 3.2.1.23). Catalysed by beta-galactosidase: B7017_0010, B7017_1745.
GM4 => Galactosylceramide. Galactosylceramide + N-Acetylneuraminate <=> GM4 + H2O (R04018, EC 3.2.1.18). Catalysed by sialidase-1: B7017_0178.
alpha-D-Galactosyl-(1->4)-beta-D-galactosyl-(1->4)-beta-D-glucosyl-(1<->1)-ceramide => Lactosylceramide. alpha-D-Galactosyl-(1->4)-beta-D-galactosyl-(1->4)-beta-D-glucosyl-(1<->1)-ceramide + H2O <=> D-Galactose + Lactosylceramide (R03618, EC 3.2.1.22). Catalysed by alpha-galactosidase: B7017_0265, B7017_2073.
GM3 => Lactosylceramide. Lactosylceramide + N-Acetylneuraminate <=> GM3 + H2O (R03491, EC 3.2.1.18). Catalysed by sialidase-1: B7017_0178.
